# De Novo Triacylglycerol Biosynthesis TG(20:0/i-15:0/i-20:0) (SMP0102085, PW103125)

Organism: Mus musculus
Category: Metabolic

## Summary
A triglyceride (TG, triacylglycerol, TAG, or triacylglyceride) is an ester derived from glycerol and three fatty acids. Triglycerides are the main constituents of body fat in humans and other animals, as well as vegetable fat. They are also present in the blood to enable the bidirectional transference of adipose fat and blood glucose from the liver, and are a major component of human skin oils (Wikipedia). De novo biosynthesis of triglycerides is also known as the phosphatidic acid pathway, and it is mainly associated with the liver and adipose tissue. All membrane-localized enzymes are coloured dark green in the image. First, dihydroxyacetone phosphate (or glycerone phosphate) from glycolysis is used by the cytosolic enzyme glycerol-3-phosphate dehydrogenase [NAD(+)] to synthesize sn-glycerol 3-phosphate. Second, the mitochondrial outer membrane enzyme glycerol-3-phosphate acyltransferase esterifies an acyl-group to the sn-1 position of sn-glycerol 3-phosphate to form 1-acyl-sn-glycerol 3-phosphate (lysophosphatidic acid or LPA). The next three steps are localized to the endoplasmic reticulum membrane. The enzyme 1-acyl-sn-glycerol-3-phosphate acyltransferase converts LPA into phosphatidic acid (1,2-diacyl-sn-glycerol 3-phosphate) by esterifying an acyl-group to the sn-2 position of the glycerol backbone. Next, magnesium-dependent phosphatidate phosphatase catalyzes the conversion of phosphatidic acid into diacylglycerol. Last, the enzyme diacylglycerol O-acyltransferase synthesizes triacylglycerol from diacylglycerol and a fatty acyl-CoA.

## Proteins
Diacylglycerol O-acyltransferase 1 (Dgat1, Q9Z2A7); Glycerol-3-phosphate acyltransferase 1, mitochondrial (Gpam, Q61586); Phosphatidate phosphatase LPIN1 (Lpin1, Q91ZP3); 1-acyl-sn-glycerol-3-phosphate acyltransferase beta (Agpat2, Q8K3K7); Glycerol-3-phosphate dehydrogenase [NAD(+)], cytoplasmic (Gpd1, P13707)

## Metabolites
Coenzyme A; DG(20:0/i-15:0/0:0); Dihydroxyacetone phosphate; Eicosanoyl-CoA; Glycerol 3-phosphate; Hydrogen Ion; Isoeicosanoyl-CoA; Isopentadecanoyl-CoA; LPA(20:0/0:0); NAD; NADH; PA(20:0/i-15:0); Phosphate; TG(20:0/i-15:0/i-20:0); Water

## Reactions and transport
1. NADH + Dihydroxyacetone phosphate + Hydrogen Ion => NAD + Glycerol 3-phosphate; enzyme: Glycerol-3-phosphate dehydrogenase [NAD(+)], cytoplasmic (Gpd1)
2. Eicosanoyl-CoA + Glycerol 3-phosphate => Coenzyme A + LPA(20:0/0:0); enzyme: Glycerol-3-phosphate acyltransferase 1, mitochondrial (Gpam)
3. Transport: LPA(20:0/0:0) [Mitochondrial Outer Membrane] => LPA(20:0/0:0) [Endoplasmic Reticulum Membrane]
4. LPA(20:0/0:0) + Isopentadecanoyl-CoA => Coenzyme A + PA(20:0/i-15:0); enzyme: 1-acyl-sn-glycerol-3-phosphate acyltransferase beta (Agpat2)
5. Water + PA(20:0/i-15:0) => DG(20:0/i-15:0/0:0) + Phosphate; enzyme: Phosphatidate phosphatase LPIN1 (Lpin1)
6. DG(20:0/i-15:0/0:0) + Isoeicosanoyl-CoA => Coenzyme A + TG(20:0/i-15:0/i-20:0); enzyme: Diacylglycerol O-acyltransferase 1 (Dgat1)

## Linked pathways
Glycolysis via Dihydroxyacetone phosphate